One subsystem of filtered-Reactions.tbl (DriesClose/Validation-PaRMMoSaHN), a genome-scale metabolic model of an organism or community that the file does not name: 19 reactions and 3 genes.

1. Succinyl-CoA:acetyl-CoA C-acyltransferase, EC 2.3.1.9, 2.3.1.16
   CoA + 3-Oxoadipyl-CoA => Acetyl-CoA + Succinyl-CoA  (cytosol)
   Genes: NOEMGP_10645 or NOEMGP_14215 or NOEMGP_15040
   KEGG R00829; MetaNetX MNXR94967

2. acetyl-CoA:propanoyl-CoA 2-C-acetyltransferase, EC 2.3.1.9, 2.3.1.16
   Acetyl-CoA + Propionyl-CoA <=> CoA + 2-Methylacetoacetyl-CoA  (cytosol)
   Genes: NOEMGP_10645 or NOEMGP_14215 or NOEMGP_15040
   KEGG R00927; MetaNetX MNXR95195

3. butanoyl-CoA:acetyl-CoA C-butanoyltransferase, EC 2.3.1.9, 2.3.1.16
   Acetyl-CoA + Butyryl-CoA <=> CoA + 3-Oxohexanoyl-CoA  (cytosol)
   Genes: NOEMGP_10645 or NOEMGP_14215 or NOEMGP_15040
   KEGG R01177; MetaNetX MNXR95196

4. Octanoyl-CoA:acetyl-CoA C-acyltransferase, EC 2.3.1.9, 2.3.1.16
   Acetyl-CoA + Octanoyl-CoA <=> CoA + 3-Oxodecanoyl-CoA  (cytosol)
   Genes: NOEMGP_10645 or NOEMGP_14215 or NOEMGP_15040
   KEGG R03778; MetaNetX MNXR95198

5. myristoyl-CoA:acetylCoA C-myristoyltransferase, EC 2.3.1.9, 2.3.1.16
   Acetyl-CoA + Myristoyl-CoA <=> CoA + 3-Oxopalmitoyl-CoA  (cytosol)
   Genes: NOEMGP_10645 or NOEMGP_14215 or NOEMGP_15040
   KEGG R03991; MetaNetX MNXR95203

6. Decanoyl-CoA:acetyl-CoA C-acyltransferase, EC 2.3.1.9, 2.3.1.16
   Acetyl-CoA + Decanoyl-CoA <=> CoA + 3-Oxododecanoyl-CoA  (cytosol)
   Genes: NOEMGP_10645 or NOEMGP_14215 or NOEMGP_15040
   KEGG R04742; MetaNetX MNXR95200

7. Hexanoyl-CoA:acetyl-CoA C-acyltransferase, EC 2.3.1.9, 2.3.1.16
   Acetyl-CoA + Hexanoyl-CoA <=> CoA + 3-Oxooctanoyl-CoA  (cytosol)
   Genes: NOEMGP_10645 or NOEMGP_14215 or NOEMGP_15040
   KEGG R04747; MetaNetX MNXR109092

8. rxn03796, EC 2.3.1.9, 2.3.1.16
   CoA + Benzoyl acetyl-CoA <=> H+ + Acetyl-CoA + Benzoyl-CoA  (cytosol)
   Genes: NOEMGP_10645 or NOEMGP_14215 or NOEMGP_15040
   KEGG R05506; MetaNetX MNXR109642

9. Acyl-CoA:acetyl-CoA C-acyltransferase, EC 2.3.1.9, 2.3.1.16
   Acetyl-CoA + Acyl-CoA <=> CoA + 3-Oxoacyl-CoA  (cytosol)
   Genes: NOEMGP_10645 or NOEMGP_14215 or NOEMGP_15040
   KEGG R00391; MetaNetX MNXR100928

10. Lauroyl-CoA:acetyl-CoA C-acyltransferase, EC 2.3.1.9, 2.3.1.16
   Acetyl-CoA + Lauroyl-CoA <=> CoA + 3-Oxotetradecanoyl-CoA  (cytosol)
   Genes: NOEMGP_10645 or NOEMGP_14215 or NOEMGP_15040
   KEGG R03858; MetaNetX MNXR95201

11. rxn07681, EC 2.3.1.9, 2.3.1.16
   Acetyl-CoA + OPC6-CoA <=> CoA + 3-Oxo-OPC8-CoA  (cytosol)
   Genes: NOEMGP_10645 or NOEMGP_14215 or NOEMGP_15040
   KEGG R07891; MetaNetX MNXR111474

12. rxn07685, EC 2.3.1.9, 2.3.1.16
   Acetyl-CoA + OPC4-CoA <=> CoA + 3-Oxo-OPC6-CoA  (cytosol)
   Genes: NOEMGP_10645 or NOEMGP_14215 or NOEMGP_15040
   KEGG R07895; MetaNetX MNXR111478

13. rxn07689, EC 2.3.1.9, 2.3.1.16
   Acetyl-CoA + (+)-7-Isojasmonic acid CoA <=> CoA + 3-Oxo-OPC4-CoA  (cytosol)
   Genes: NOEMGP_10645 or NOEMGP_14215 or NOEMGP_15040
   KEGG R07899; MetaNetX MNXR111482

14. rxn07727, EC 2.3.1.9, 2.3.1.16
   Acetyl-CoA + (4Z,7Z,10Z,13Z,16Z,19Z)-Docosahexaenoyl-CoA <=> CoA + (6Z,9Z,12Z,15Z,18Z,21Z)-3-Oxotetracosahexa-6,9,12,15,18,21-enoyl-CoA  (cytosol)
   Genes: NOEMGP_10645 or NOEMGP_14215 or NOEMGP_15040
   KEGG R07937; MetaNetX MNXR111520

15. rxn07743, EC 2.3.1.9, 2.3.1.16
   Acetyl-CoA + (4Z,7Z,10Z,13Z,16Z)-Docosapentaenoyl-CoA <=> CoA + (6Z,9Z,12Z,15Z,18Z)-3-Oxotetracosapenta-6,9,12,15,18-enoyl-CoA  (cytosol)
   Genes: NOEMGP_10645 or NOEMGP_14215 or NOEMGP_15040
   KEGG R07953; MetaNetX MNXR111536

16. 7-methyl-3-oxo-6-octenoyl-CoA:acetyl-CoA C-acyltransferase, EC 2.3.1.9, 2.3.1.16
   CoA + 7-Methyl-3-oxo-6-octenoyl-CoA <=> Acetyl-CoA + 5-Methylhex-4-enoyl-CoA  (cytosol)
   Genes: NOEMGP_10645 or NOEMGP_14215 or NOEMGP_15040
   KEGG R08091; MetaNetX MNXR111670

17. 3-methylcrotonyl-CoA:acetyl-CoA C-acyltransferase, EC 2.3.1.9, 2.3.1.16
   CoA + 5-Methyl-3-oxo-4-hexenoyl-CoA <=> H+ + Acetyl-CoA + Dimethylacryloyl-CoA  (cytosol)
   Genes: NOEMGP_10645 or NOEMGP_14215 or NOEMGP_15040
   KEGG R08095; MetaNetX MNXR111674

18. acetyl-CoA C-acyltransferase, putative / 3-ketoacyl-CoA thiolase, putative, EC 2.3.1.9, 2.3.1.16
   CoA + 3alpha,7alpha-Dihydroxy-5beta-24-oxocholestanoyl-CoA => Propionyl-CoA + Chenodeoxyglycocholoyl-CoA  (cytosol)
   Genes: NOEMGP_10645 or NOEMGP_14215 or NOEMGP_15040

19. 3-ketoacyl-CoA thiolase, EC 2.3.1.9, 2.3.1.16
   CoA + 3-Oxostearoyl-CoA => H+ + Acetyl-CoA + Palmitoyl-CoA  (cytosol)
   Genes: NOEMGP_10645 or NOEMGP_14215 or NOEMGP_15040

Genes: NOEMGP_10645, NOEMGP_14215, NOEMGP_15040

Subsystem: benzoyl-CoA biosynthesis